# 2-Oxocarboxylic acid metabolism - Catalinimonas niigatensis
KEGG pathway cnq01210
Organism: Catalinimonas niigatensis (Prokaryotes > Bacteria > Bacteroidota > Catalinimonas)
Projected from a reference pathway through KEGG orthologs, so not all of it need apply to this organism.
Only part of this genome's gene assignments is listed here.
Class: Pathway map

2-Oxocarboxylic acids, also called 2-oxo acids and alpha-keto acids, are the most elementary set of metabolites that includes pyruvate (2-oxopropanoate), 2-oxobutanoate, oxaloacetate (2-oxosuccinate) and 2-oxoglutarate. This diagram illustrates the architecture of chain extension and modification reaction modules for 2-oxocarboxylic acids. The chain extension module RM001 is a tricarboxylic pathway where acetyl-CoA derived carbon is used to extend the chain length by one. The chain modification modules RM002 (including RM032) and RM033, together with a reductive amination step (RC00006 or RC00036), generate basic and branched-chain amino acids, respectively. The modification module RM030 is used in the biosynthesis of glucosinolates, a class of plant secondary metabolites, for conversion to oxime followed by addition of thio-glucose moiety. Furthermore, the chain extension from 2-oxoadipate to 2-oxosuberate is followed by coenzyme B biosynthesis in methonogenic archaea.

## Valine/isoleucine biosynthesis, pyruvate => valine / 2-oxobutanoate => isoleucine (module M00019, complete in this genome)
1. Pyruvate => (S)-2-Acetolactate. (S)-2-Acetolactate + CO2 <=> 2 Pyruvate (R00226, EC 2.2.1.6). Catalysed by acetolactate synthase I/II/III large subunit: ilvB (PZB72_01810); acetolactate synthase I/III small subunit: ilvN (PZB72_01815).
2. (S)-2-Acetolactate <=> 3-Hydroxy-3-methyl-2-oxobutanoic acid (R05071, EC 1.1.1.86). Catalysed by ketol-acid reductoisomerase: ilvC (PZB72_01820).
3. 3-Hydroxy-3-methyl-2-oxobutanoic acid => (R)-2,3-Dihydroxy-3-methylbutanoate. (R)-2,3-Dihydroxy-3-methylbutanoate + NADP+ <=> 3-Hydroxy-3-methyl-2-oxobutanoic acid + NADPH + H+ (R04440, EC 1.1.1.86). Catalysed by ketol-acid reductoisomerase: ilvC.
- Alternative to steps 2-3: (S)-2-Acetolactate => (R)-2,3-Dihydroxy-3-methylbutanoate. (R)-2,3-Dihydroxy-3-methylbutanoate + NADP+ <=> (S)-2-Acetolactate + NADPH + H+ (R04439, EC 1.1.1.86). Catalysed by ketol-acid reductoisomerase: ilvC.
4. (R)-2,3-Dihydroxy-3-methylbutanoate => 3-Methyl-2-oxobutanoic acid. (R)-2,3-Dihydroxy-3-methylbutanoate <=> 3-Methyl-2-oxobutanoic acid + H2O (R04441, EC 4.2.1.9). Catalysed by dihydroxy-acid dehydratase: ilvD (PZB72_01805).
5. 3-Methyl-2-oxobutanoic acid <=> L-Valine. Reaction R01214.
6. New starting compound: 2-Oxobutanoate => (S)-2-Aceto-2-hydroxybutanoate. Pyruvate + 2-Oxobutanoate <=> (S)-2-Aceto-2-hydroxybutanoate + CO2 (R08648, EC 2.2.1.6). Catalysed by acetolactate synthase I/II/III large subunit: ilvB; acetolactate synthase I/III small subunit: ilvN.
7. (S)-2-Aceto-2-hydroxybutanoate <=> (R)-3-Hydroxy-3-methyl-2-oxopentanoate (R05069, EC 1.1.1.86). Catalysed by ketol-acid reductoisomerase: ilvC.
8. (R)-3-Hydroxy-3-methyl-2-oxopentanoate => (R)-2,3-Dihydroxy-3-methylpentanoate. (R)-2,3-Dihydroxy-3-methylpentanoate + NADP+ <=> (R)-3-Hydroxy-3-methyl-2-oxopentanoate + NADPH + H+ (R05068, EC 1.1.1.86). Catalysed by ketol-acid reductoisomerase: ilvC.
9. (R)-2,3-Dihydroxy-3-methylpentanoate => (S)-3-Methyl-2-oxopentanoic acid. (R)-2,3-Dihydroxy-3-methylpentanoate <=> (S)-3-Methyl-2-oxopentanoic acid + H2O (R05070, EC 4.2.1.9). Catalysed by dihydroxy-acid dehydratase: ilvD.
10. (S)-3-Methyl-2-oxopentanoic acid <=> L-Isoleucine. Reaction R02199.

## Leucine biosynthesis, 2-oxoisovalerate => 2-oxoisocaproate (module M00432, complete in this genome)
1. 3-Methyl-2-oxobutanoic acid + Acetyl-CoA => alpha-Isopropylmalate. alpha-Isopropylmalate + CoA <=> Acetyl-CoA + 3-Methyl-2-oxobutanoic acid + H2O (R01213, EC 2.3.3.13). Catalysed by 2-isopropylmalate synthase: PZB72_01780.
2. alpha-Isopropylmalate => (2R,3S)-3-Isopropylmalate. alpha-Isopropylmalate <=> 2-Isopropylmaleate + H2O (R03968, EC 4.2.1.33). Catalysed by 3-isopropylmalate/(R)-2-methylmalate dehydratase large subunit: leuC (PZB72_01785); 3-isopropylmalate/(R)-2-methylmalate dehydratase small subunit: leuD (PZB72_01795). Then: (2R,3S)-3-Isopropylmalate <=> 2-Isopropylmaleate + H2O (R04001, EC 4.2.1.33). Catalysed by 3-isopropylmalate/(R)-2-methylmalate dehydratase large subunit: leuC; 3-isopropylmalate/(R)-2-methylmalate dehydratase small subunit: leuD.
3. (2R,3S)-3-Isopropylmalate => 4-Methyl-2-oxopentanoate. (2R,3S)-3-Isopropylmalate + NAD+ <=> (2S)-2-Isopropyl-3-oxosuccinate + NADH + H+ (R04426, EC 1.1.1.85). Catalysed by 3-isopropylmalate dehydrogenase: leuB (PZB72_01800). Then: 4-Methyl-2-oxopentanoate + CO2 <=> (2S)-2-Isopropyl-3-oxosuccinate (R01652). Non-enzymatic.

## Isoleucine biosynthesis, pyruvate => 2-oxobutanoate (module M00535, partly present)
1. Pyruvate => (R)-2-Methylmalate. Reaction R07399.
2. (R)-2-Methylmalate => 2-Methylmaleate. (R)-2-Methylmalate <=> 2-Methylmaleate + H2O (R03896, EC 4.2.1.35). Catalysed by 3-isopropylmalate/(R)-2-methylmalate dehydratase large subunit: leuC; 3-isopropylmalate/(R)-2-methylmalate dehydratase small subunit: leuD.
3. 2-Methylmaleate => D-erythro-3-Methylmalate. 2-Methylmaleate + H2O <=> D-erythro-3-Methylmalate (R03898, EC 4.2.1.35). Catalysed by 3-isopropylmalate/(R)-2-methylmalate dehydratase large subunit: leuC; 3-isopropylmalate/(R)-2-methylmalate dehydratase small subunit: leuD.
4. D-erythro-3-Methylmalate => 2-Oxobutanoate. 2-Oxobutanoate + CO2 + NADH + H+ <=> D-erythro-3-Methylmalate + NAD+ (R00994, EC 1.1.1.85). Catalysed by 3-isopropylmalate dehydrogenase: leuB.

## Further reactions
- N-Acetyl-L-glutamate => N-Acetyl-L-glutamate 5-phosphate. ATP + N-Acetyl-L-glutamate <=> ADP + N-Acetyl-L-glutamate 5-phosphate (R02649, EC 2.7.2.8). Catalysed by acetylglutamate kinase: argB (PZB72_02440).
- N-Acetyl-L-glutamate 5-phosphate => N-Acetyl-L-glutamate 5-semialdehyde. N-Acetyl-L-glutamate 5-semialdehyde + Orthophosphate + NADP+ <=> N-Acetyl-L-glutamate 5-phosphate + NADPH + H+ (R03443, EC 1.2.1.38). Catalysed by N-acetyl-gamma-glutamyl-phosphate reductase: argC (PZB72_08420), argC (PZB72_28130).
- Links 2-Oxoglutarate + L-Phenylalanine and L-Glutamate + Phenylpyruvate. L-Phenylalanine + 2-Oxoglutarate <=> Phenylpyruvate + L-Glutamate (R00694, EC 2.6.1.1). Catalysed by aspartate aminotransferase: PZB72_14865.
- Links 2-Oxoglutarate + L-Tyrosine and L-Glutamate + 3-(4-Hydroxyphenyl)pyruvate. L-Tyrosine + 2-Oxoglutarate <=> 3-(4-Hydroxyphenyl)pyruvate + L-Glutamate (R00734, EC 2.6.1.1). Catalysed by aspartate aminotransferase: PZB72_14865.
- 2-Oxoglutarate => Succinyl-CoA. 2-Oxoglutarate + CoA + NAD+ <=> Succinyl-CoA + CO2 + NADH + H+ (R08549, EC 1.2.1.105). Catalysed by dihydrolipoyl dehydrogenase: lpdA (PZB72_01545), lpdA (PZB72_15500), lpdA (PZB72_17310).
- 2-Oxoadipate => Glutaryl-CoA. 2-Oxoadipate + CoA + NAD+ <=> Glutaryl-CoA + CO2 + NADH + H+ (R01933, EC 1.2.1.-). Catalysed by dihydrolipoyl dehydrogenase: lpdA.
- Pyruvate => Acetyl-CoA. Pyruvate + CoA + NAD+ <=> Acetyl-CoA + CO2 + NADH + H+ (R00209, EC 1.2.1.104). Catalysed by pyruvate dehydrogenase E1 component subunit alpha: pdhA (PZB72_19435), pdhA (PZB72_24425); pyruvate dehydrogenase E1 component subunit beta: PZB72_24430; pyruvate dehydrogenase E1 component: aceE (PZB72_01535); dihydrolipoyl dehydrogenase: lpdA.
- 3-Methyl-2-oxobutanoic acid => 2-Methylpropanoyl-CoA. 3-Methyl-2-oxobutanoic acid + CoA + NAD+ <=> 2-Methylpropanoyl-CoA + CO2 + NADH + H+ (R01210, EC 1.2.1.25). Catalysed by dihydrolipoyl dehydrogenase: lpdA.
- (S)-3-Methyl-2-oxopentanoic acid => (S)-2-Methylbutanoyl-CoA. (S)-3-Methyl-2-oxopentanoic acid + CoA + NAD+ <=> (S)-2-Methylbutanoyl-CoA + CO2 + NADH + H+ (R03171, EC 1.2.1.25). Catalysed by dihydrolipoyl dehydrogenase: lpdA.
- Oxaloacetate <=> L-Aspartate. L-Aspartate + 2-Oxoglutarate <=> Oxaloacetate + L-Glutamate (R00355, EC 2.6.1.1). Catalysed by aspartate aminotransferase: PZB72_14865.
- alpha-Isopropylmalate => (2R,3S)-3-Isopropylmalate. (2R,3S)-3-Isopropylmalate <=> alpha-Isopropylmalate (R10170, EC 4.2.1.33). Catalysed by 3-isopropylmalate/(R)-2-methylmalate dehydratase large subunit: leuC; 3-isopropylmalate/(R)-2-methylmalate dehydratase small subunit: leuD.
- (2R,3S)-3-Isopropylmalate => 4-Methyl-2-oxopentanoate. (2R,3S)-3-Isopropylmalate + NAD+ <=> 4-Methyl-2-oxopentanoate + CO2 + NADH + H+ (R10052, EC 1.1.1.85). Catalysed by 3-isopropylmalate dehydrogenase: leuB.
- 4-Methyl-2-oxopentanoate => 3-Methylbutanoyl-CoA. 4-Methyl-2-oxopentanoate + CoA + NAD+ <=> 3-Methylbutanoyl-CoA + CO2 + NADH + H+ (R01651, EC 1.2.1.25). Catalysed by dihydrolipoyl dehydrogenase: lpdA.
- 2-(2'-Methylthio)ethylmalic acid <=> 3-(2'-Methylthio)ethylmalic acid (R08620, EC 4.2.1.170). Catalysed by 3-isopropylmalate/(R)-2-methylmalate dehydratase large subunit: leuC.
- 2-(3'-Methylthio)propylmalic acid <=> 3-(3'-Methylthio)propylmalic acid (R08624, EC 4.2.1.170). Catalysed by 3-isopropylmalate/(R)-2-methylmalate dehydratase large subunit: leuC.
- 2-(4'-Methylthio)butylmalic acid <=> 3-(4'-Methylthio)butylmalic acid (R08628, EC 4.2.1.170). Catalysed by 3-isopropylmalate/(R)-2-methylmalate dehydratase large subunit: leuC.
- 2-(5'-Methylthio)pentylmalic acid <=> 3-(5'-Methylthio)pentylmalic acid (R08634, EC 4.2.1.170). Catalysed by 3-isopropylmalate/(R)-2-methylmalate dehydratase large subunit: leuC.
- 2-(6'-Methylthio)hexylmalic acid <=> 3-(6'-Methylthio)hexylmalic acid (R08641, EC 4.2.1.170). Catalysed by 3-isopropylmalate/(R)-2-methylmalate dehydratase large subunit: leuC.
- 2-(7'-Methylthio)heptylmalic acid <=> 3-(7'-Methylthio)heptylmalic acid (R08645, EC 4.2.1.170). Catalysed by 3-isopropylmalate/(R)-2-methylmalate dehydratase large subunit: leuC.

## Modules complete in this genome
- Valine/isoleucine biosynthesis, pyruvate => valine / 2-oxobutanoate => isoleucine (M00019)
- Ornithine biosynthesis, glutamate => ornithine (M00028)
- Citrate cycle, second carbon oxidation, 2-oxoglutarate => oxaloacetate (M00011)
- Leucine biosynthesis, 2-oxoisovalerate => 2-oxoisocaproate (M00432)
